One carbon pool by folate in Escherichia coli O81 (strain ED1a)
Subsystem of Path2Models BMID000000141220, a genome-scale metabolic model of Escherichia coli O81 (strain ED1a). It holds 26 reactions and 25 genes.
The model assigns no subsystems; reactions are grouped by the KEGG pathway of their KEGG reaction, so a group may be only a fragment of its pathway. Arrows are two-way because the pipeline did not curate directions.

reaction | equation | compartment | EC | gene rule | PMID
5,10-Methylenetetrahydrofolate:dUMP C-methyltransferase | (6R)-5,10-methylenetetrahydrofolate + dUMP ⇌ dTMP + dihydrofolate(2-) | intracellular | 2.1.1.45 | ECED1_3283 or MetaCyc_GJCU_3326_MONOMER | -
5,6,7,8-tetrahydrofolate:NAD+ oxidoreductase | H(+) + NADH(2-) + dihydrofolate(2-) ⇌ (6S)-5,6,7,8-tetrahydrofolate + NAD(+) | intracellular | 1.5.1.3 | ECED1_0047 or ECED1_1805 | -
dihydrofolate:NAD+ oxidoreductase | H(+) + NADH(2-) + folate ⇌ dihydrofolate(2-) + NAD(+) | intracellular | 1.5.1.3 | ECED1_0047 | -
5,6,7,8-tetrahydrofolate:NADP+ oxidoreductase | H(+) + dihydrofolate(2-) + NADPH ⇌ NADP(+) + (6S)-5,6,7,8-tetrahydrofolate | intracellular | 1.5.1.3 | ECED1_0047 or ECED1_1805 or MetaCyc_GJCU_48_MONOMER or MetaCyc_GJCU_1826_MONOMER | -
dihydrofolate:NADP+ oxidoreductase | H(+) + NADPH + folate ⇌ dihydrofolate(2-) + NADP(+) | intracellular | 1.5.1.3 | ECED1_0047 | -
5-methyltetrahydrofolate:NADP+ oxidoreductase | H(+) + (6R)-5,10-methylenetetrahydrofolate + NADPH ⇌ 5-methyltetrahydrofolate(2-) + NADP(+) | intracellular | 1.5.1.20, 1.7.99.5 | ECED1_4647 | -
5-Methyltetrahydrofolate:L-homocysteine S-methyltransferase | L-methionine zwitterion + (6S)-5,6,7,8-tetrahydrofolate ⇌ homocysteine zwitterion + 5-methyltetrahydrofolate(2-) | intracellular | 2.1.1.13, 2.1.1.14 | ECED1_4725 or ECED1_4514 or MetaCyc_GJCU_4772_MONOMER | -
5-methyltetrahydrofolate:NAD+ oxidoreductase | H(+) + NADH(2-) + (6R)-5,10-methylenetetrahydrofolate ⇌ 5-methyltetrahydrofolate(2-) + NAD(+) | intracellular | 1.5.1.20 | ECED1_4647 or MetaCyc_GJCU_4690_MONOMER | -
5-methyltetrahydrofolate:ferredoxin oxidoreductase | 2 H(+) + 2 reduced ferredoxin + (6R)-5,10-methylenetetrahydrofolate ⇌ 2 oxidized ferredoxin + 5-methyltetrahydrofolate(2-) | intracellular | 1.5.7.1 | ECED1_4647 | -
Trimethylsulfonium:tetrahydrofolate N-methyltransferase | H(+) + 5-methyltetrahydrofolate(2-) + dimethyl sulfide ⇌ trimethylsulfonium + (6S)-5,6,7,8-tetrahydrofolate | intracellular | 2.1.1.19 | - | -
10-Formyltetrahydrofolate:5'-phosphoribosylglycinamide formyltransferase | H(+) + N(2)-formyl-N(1)-(5-phospho-D-ribosyl)glycinamide(2-) + (6S)-5,6,7,8-tetrahydrofolate ⇌ 10-formyltetrahydrofolate(2-) + N(1)-(5-phospho-D-ribosyl)glycinamide(1-) | intracellular | 2.1.2.2 | ECED1_2054 or ECED1_2924 or ECED1_4713 or MetaCyc_GJCU_2959_MONOMER | -
10-Formyltetrahydrofolate:5'-phosphoribosyl-5-amino-4-imidazolecarboxamide formyltransferase | 10-formyltetrahydrofolate(2-) + 5-amino-1-(5-phospho-D-ribosyl)imidazole-4-carboxamide(2-) ⇌ 5-formamido-1-(5-phospho-D-ribosyl)imidazole-4-carboxamide(2-) + (6S)-5,6,7,8-tetrahydrofolate | intracellular | 2.1.2.3 | ECED1_4713 or ECED1_2054 or ECED1_2924 or MetaCyc_GJCU_4760_MONOMER | -
5,10-Methylenetetrahydrofolate:glycine hydroxymethyltransferase | (6R)-5,10-methylenetetrahydrofolate + H2O + glycine ⇌ L-serine + (6S)-5,6,7,8-tetrahydrofolate | intracellular | 2.1.2.1 | ECED1_2978 or ECED1_3363 or MetaCyc_GJCU_3015_MONOMER | -
S-aminomethyldihydrolipoylprotein:(6S)-tetrahydrofolate aminomethyltransferase (ammonia-forming) | NH4(+) + dihydrolipoylprotein + (6R)-5,10-methylenetetrahydrofolate ⇌ (6S)-5,6,7,8-tetrahydrofolate + S(8)-aminomethyldihydrolipoylprotein | intracellular | 2.1.2.10 | ECED1_3363 or ECED1_2978 | -
10-Formyltetrahydrofolate amidohydrolase | H2O + 10-formyltetrahydrofolate(2-) ⇌ H(+) + formate + (6S)-5,6,7,8-tetrahydrofolate | intracellular | 3.5.1.10 | ECED1_1383 or MetaCyc_GJCU_1408_MONOMER | -
Formate:tetrahydrofolate ligase (ADP-forming) | ATP + formate + (6S)-5,6,7,8-tetrahydrofolate ⇌ 10-formyltetrahydrofolate(2-) + ADP + phosphate | intracellular | 3.5.4.9, 6.3.4.3 | ECED1_2054 or ECED1_2924 or ECED1_4713 or MetaCyc_GJCU_553_MONOMER | -
5,10-Methenyltetrahydrofolate 5-hydrolase (decyclizing) | H2O + (6R)-5,10-methenyltetrahydrofolate ⇌ H(+) + 10-formyltetrahydrofolate(2-) | intracellular | 3.5.4.9, 6.3.4.3 | ECED1_0549 or MetaCyc_GJCU_553_MONOMER | -
10-Formyltetrahydrofolate:L-methionyl-tRNA N-formyltransferase | (6S)-5,6,7,8-tetrahydrofolate + N-formylmethionyl-tRNA(fMet) ⇌ 10-formyltetrahydrofolate(2-) + Met-tRNA(Met) | intracellular | 2.1.2.9 | ECED1_3951 | -
R04326 | H2O + N(1)-(5-phospho-D-ribosyl)glycinamide(1-) + (6R)-5,10-methenyltetrahydrofolate ⇌ 2 H(+) + N(2)-formyl-N(1)-(5-phospho-D-ribosyl)glycinamide(2-) + (6S)-5,6,7,8-tetrahydrofolate | intracellular | 2.1.2.2 | ECED1_2054 or ECED1_2924 | -
5,6,7,8-tetrahydrofolate:NAD+ oxidoreductase | 2 H(+) + 2 NADH(2-) + folate ⇌ (6S)-5,6,7,8-tetrahydrofolate + 2 NAD(+) | intracellular | 1.5.1.3 | ECED1_0047 | -
5,10-methylenetetrahydrofolate:NAD+ oxidoreductase | (6R)-5,10-methylenetetrahydrofolate + NAD(+) ⇌ NADH(2-) + (6R)-5,10-methenyltetrahydrofolate | intracellular | 1.5.1.15, 1.5.1.5 | ECED1_0549 or MetaCyc_GJCU_553_MONOMER | -
5,10-methylenetetrahydrofolate:NADP+ oxidoreductase | (6R)-5,10-methylenetetrahydrofolate + NADP(+) ⇌ (6R)-5,10-methenyltetrahydrofolate + NADPH | intracellular | 1.5.1.5 | ECED1_0549 or MetaCyc_GJCU_553_MONOMER | -
5-Formyltetrahydrofolate cyclo-ligase (ADP-forming) | H(+) + ATP + 5-Formyltetrahydrofolate ⇌ H(+) + (6R)-5,10-methenyltetrahydrofolate + ADP + phosphate | intracellular | 6.3.3.2 | ECED1_3370 | -
S-Aminomethyldihydrolipoylprotein:(6S)-tetrahydrofolate aminomethyltransferase (ammonia-forming) | H2O + (6R)-5,10-methenyltetrahydrofolate ⇌ H(+) + 5-Formyltetrahydrofolate | intracellular | 2.1.2.10 | ECED1_3363 | -
5,6,7,8-tetrahydrofolate:NADP+ oxidoreductase | 2 H(+) + 2 NADPH + folate ⇌ 2 NADP(+) + (6S)-5,6,7,8-tetrahydrofolate | intracellular | 1.5.1.3 | ECED1_0047 | -
5,10-Methylenetetrahydrofolate:D-alanine 2-hydroxymethyltransferase | D-alanine zwitterion + (6R)-5,10-methylenetetrahydrofolate + H2O ⇌ 2-methylserine zwitterion + (6S)-5,6,7,8-tetrahydrofolate | intracellular | 2.1.2.7 | ECED1_2978 or ECED1_3363 | -

Genes: ECED1_2054, ECED1_2924, ECED1_4713, MetaCyc_GJCU_2959_MONOMER, MetaCyc_GJCU_4760_MONOMER, ECED1_3283, MetaCyc_GJCU_3326_MONOMER, ECED1_2978, ECED1_3363, MetaCyc_GJCU_3015_MONOMER, ECED1_4725, ECED1_4514, MetaCyc_GJCU_4772_MONOMER, ECED1_1383, MetaCyc_GJCU_1408_MONOMER, ECED1_0047, ECED1_1805, MetaCyc_GJCU_48_MONOMER, MetaCyc_GJCU_1826_MONOMER, ECED1_4647, MetaCyc_GJCU_4690_MONOMER, ECED1_0549, MetaCyc_GJCU_553_MONOMER, ECED1_3370, ECED1_3951